One subsystem of Rectum.out.p_ctg.gfa.seq.fa.len.linear.fa.bin.1271 (ParkinsonLab/ChickenGIT_modeling), a genome-scale metabolic model of an organism or community that the file does not name: 5 reactions and 3 genes.

1. acetaldehyde:NAD+ oxidoreductase (CoA-acetylating), EC 1.2.1.10
   CoA + NAD + Acetaldehyde <=> H+ + Acetyl-CoA + NADH  (cytosol)
   Genes: sequence_1_1244311_1241732

2. D-Ribose 1,5-phosphomutase, EC 5.4.2.7, 2.7.5.6
   Ribose 1-phosphate <=> ribose-5-phosphate  (cytosol)
   Genes: sequence_1_1446171_1444648 or sequence_1_421188_422360

3. butanal:NAD+ oxidoreductase (CoA-acylating), EC 1.2.1.57
   CoA + NAD + Butanal <=> H+ + NADH + Butyryl-CoA  (cytosol)
   Genes: sequence_1_1244311_1241732

4. 2-Deoxy-D-ribose 1-phosphate 1,5-phosphomutase, EC 5.4.2.7, 2.7.5.6
   deoxyribose-1-phosphate <=> deoxyribose-5-phosphate  (cytosol)
   Genes: sequence_1_421188_422360

5. D-Ribose 1,5-phosphomutase, EC 5.4.2.7, 2.7.5.6
   Ribose 1-phosphate <=> alpha-D-Ribose 5-phosphate  (cytosol)
   Genes: sequence_1_1446171_1444648 or sequence_1_421188_422360

Subsystem: 2'-deoxy-alpha-D-ribose 1-phosphate degradation